# Biosynthesis of nucleotide sugars - Morococcus cerebrosus
KEGG pathway mcer01250
Organism: Morococcus cerebrosus (Prokaryotes > Bacteria > Betaproteobacteria > Morococcus)
The steps and any description are KEGG's general ones. This genome's genes are matched to them by orthology.
Class: Pathway map

[UDP-MurNAc biosynthesis, Fru-6P => UDP-MurNAc (module M00995, complete in this genome)]
1) D-Fructose 6-phosphate => D-Glucosamine 6-phosphate. L-Glutamine + D-Fructose 6-phosphate <=> L-Glutamate + D-Glucosamine 6-phosphate (R00768, EC 2.6.1.16). Catalysed by glutamine---fructose-6-phosphate transaminase (isomerizing): glmS (MON37_02035).
2) D-Glucosamine 6-phosphate => alpha-D-Glucosamine 1-phosphate. alpha-D-Glucosamine 1-phosphate <=> D-Glucosamine 6-phosphate (R02060, EC 5.4.2.10). Catalysed by phosphoglucosamine mutase: glmM (MON37_08465).
3) alpha-D-Glucosamine 1-phosphate => N-Acetyl-alpha-D-glucosamine 1-phosphate. Acetyl-CoA + alpha-D-Glucosamine 1-phosphate <=> CoA + N-Acetyl-alpha-D-glucosamine 1-phosphate (R05332, EC 2.3.1.157). Catalysed by bifunctional UDP-N-acetylglucosamine pyrophosphorylase / glucosamine-1-phosphate N-acetyltransferase: glmU (MON37_11645).
4) N-Acetyl-alpha-D-glucosamine 1-phosphate => UDP-N-acetyl-alpha-D-glucosamine. UTP + N-Acetyl-alpha-D-glucosamine 1-phosphate <=> Diphosphate + UDP-N-acetyl-alpha-D-glucosamine (R00416, EC 2.7.7.23). Catalysed by bifunctional UDP-N-acetylglucosamine pyrophosphorylase / glucosamine-1-phosphate N-acetyltransferase: glmU.
5) UDP-N-acetyl-alpha-D-glucosamine => UDP-N-acetyl-3-(1-carboxyvinyl)-D-glucosamine. Phosphoenolpyruvate + UDP-N-acetyl-alpha-D-glucosamine <=> UDP-N-acetyl-3-(1-carboxyvinyl)-D-glucosamine + Orthophosphate (R00660, EC 2.5.1.7). Catalysed by UDP-N-acetylglucosamine 1-carboxyvinyltransferase: murA (MON37_11790).
6) UDP-N-acetyl-3-(1-carboxyvinyl)-D-glucosamine => UDP-N-acetylmuramate. UDP-N-acetylmuramate + NAD+ <=> UDP-N-acetyl-3-(1-carboxyvinyl)-D-glucosamine + NADH + H+ (R03191, EC 1.3.1.98). Catalysed by UDP-N-acetylmuramate dehydrogenase: murB (MON37_07250). Alternatively: UDP-N-acetylmuramate + NADP+ <=> UDP-N-acetyl-3-(1-carboxyvinyl)-D-glucosamine + NADPH + H+ (R03192, EC 1.3.1.98). Catalysed by UDP-N-acetylmuramate dehydrogenase: murB.

[ADP-LDmanHep biosynthesis, sedoheptulose-7P => ADP-LDmanHep (module M00064, complete in this genome)]
1) Sedoheptulose 7-phosphate <=> D-glycero-beta-D-manno-Heptose 7-phosphate (R05645, EC 5.3.1.28). Catalysed by D-sedoheptulose 7-phosphate isomerase: MON37_10965.
2) D-glycero-beta-D-manno-Heptose 7-phosphate => D-glycero-beta-D-manno-Heptose 1,7-bisphosphate. ATP + D-glycero-beta-D-manno-Heptose 7-phosphate <=> ADP + D-glycero-beta-D-manno-Heptose 1,7-bisphosphate (R05646, EC 2.7.1.167). Catalysed by D-glycero-beta-D-manno-heptose-7-phosphate kinase: hldA (MON37_03745).
3) D-glycero-beta-D-manno-Heptose 1,7-bisphosphate => D-glycero-beta-D-manno-Heptose 1-phosphate. D-glycero-beta-D-manno-Heptose 1,7-bisphosphate + H2O <=> D-glycero-beta-D-manno-Heptose 1-phosphate + Orthophosphate (R05647, EC 3.1.3.82). Catalysed by D-glycero-D-manno-heptose 1,7-bisphosphate phosphatase: gmhB (MON37_08730).
4) D-glycero-beta-D-manno-Heptose 1-phosphate => ADP-D-glycero-beta-D-manno-heptose. ATP + D-glycero-beta-D-manno-Heptose 1-phosphate <=> Diphosphate + ADP-D-glycero-beta-D-manno-heptose (R05644, EC 2.7.7.70). Catalysed by D-glycero-beta-D-manno-heptose 1-phosphate adenylyltransferase: rfaE2 (MON37_01235).
5) ADP-D-glycero-beta-D-manno-heptose <=> ADP-L-glycero-beta-D-manno-heptose (R05176, EC 5.1.3.20). Catalysed by ADP-L-glycero-D-manno-heptose 6-epimerase: rfaD (MON37_03750).

[CMP-KDO biosynthesis, ribulose-5P => CMP-KDO (module M00063, complete in this genome)]
1) D-Ribulose 5-phosphate => D-Arabinose 5-phosphate. D-Arabinose 5-phosphate <=> D-Ribulose 5-phosphate (R01530, EC 5.3.1.13). Catalysed by arabinose-5-phosphate isomerase: MON37_07380.
2) D-Arabinose 5-phosphate => 3-Deoxy-D-manno-octulosonate 8-phosphate. 3-Deoxy-D-manno-octulosonate 8-phosphate + Orthophosphate <=> Phosphoenolpyruvate + D-Arabinose 5-phosphate + H2O (R03254, EC 2.5.1.55). Catalysed by 2-dehydro-3-deoxyphosphooctonate aldolase (KDO 8-P synthase): kdsA (MON37_01830).
3) 3-Deoxy-D-manno-octulosonate 8-phosphate => 3-Deoxy-D-manno-octulosonate. 3-Deoxy-D-manno-octulosonate 8-phosphate + H2O <=> 3-Deoxy-D-manno-octulosonate + Orthophosphate (R03350, EC 3.1.3.45). Catalysed by 3-deoxy-D-manno-octulosonate 8-phosphate phosphatase (KDO 8-P phosphatase): MON37_10100.
4) 3-Deoxy-D-manno-octulosonate => CMP-3-deoxy-D-manno-octulosonate. CTP + 3-Deoxy-D-manno-octulosonate <=> Diphosphate + CMP-3-deoxy-D-manno-octulosonate (R03351, EC 2.7.7.38). Catalysed by 3-deoxy-manno-octulosonate cytidylyltransferase (CMP-KDO synthetase): kdsB (MON37_03725).

[dTDP-L-Rha biosynthesis, Glc-1P => dTDP-L-Rha (module M00793, complete in this genome)]
1) D-Glucose 1-phosphate => dTDP-glucose. dTTP + D-Glucose 1-phosphate <=> Diphosphate + dTDP-glucose (R02328, EC 2.7.7.24). Catalysed by glucose-1-phosphate thymidylyltransferase: rfbA (MON37_09880).
2) dTDP-glucose => dTDP-4-oxo-6-deoxy-D-glucose. dTDP-glucose <=> dTDP-4-oxo-6-deoxy-D-glucose + H2O (R06513, EC 4.2.1.46). Catalysed by dTDP-glucose 4,6-dehydratase: rffG (MON37_09870).
3) dTDP-4-oxo-6-deoxy-D-glucose <=> dTDP-4-dehydro-beta-L-rhamnose (R06514, EC 5.1.3.13). Catalysed by dTDP-4-dehydrorhamnose 3,5-epimerase: rfbC (MON37_02770).
4) dTDP-4-dehydro-beta-L-rhamnose => dTDP-L-rhamnose. dTDP-L-rhamnose + NADP+ <=> dTDP-4-dehydro-beta-L-rhamnose + NADPH + H+ (R02777, EC 1.1.1.133). Catalysed by dTDP-4-dehydrorhamnose reductase: rfbD (MON37_04280).

[UDP-MurNAc biosynthesis, anhMurNAc => UDP-MurNAc (module M00996, complete in this genome)]
1) 1,6-Anhydro-N-acetyl-beta-muramate => N-Acetylmuramic acid 6-phosphate. ATP + 1,6-Anhydro-N-acetyl-beta-muramate + H2O <=> ADP + N-Acetylmuramic acid 6-phosphate (R12755, EC 2.7.1.170). Catalysed by anhydro-N-acetylmuramic acid kinase: MON37_08755.
2) N-Acetylmuramic acid 6-phosphate => N-Acetylmuramate. N-Acetylmuramic acid 6-phosphate + H2O <=> N-Acetylmuramate + Orthophosphate (R11785, EC 3.1.3.105). Catalysed by N-acetyl-D-muramate 6-phosphate phosphatase: MON37_09235.
3) N-Acetylmuramate => N-Acetylmuramic acid alpha-1-phosphate. N-Acetylmuramate + ATP <=> N-Acetylmuramic acid alpha-1-phosphate + ADP (R11024, EC 2.7.1.221). Catalysed by N-acetylmuramate 1-kinase: MON37_00575.
4) N-Acetylmuramic acid alpha-1-phosphate => UDP-N-acetylmuramate. N-Acetylmuramic acid alpha-1-phosphate + UTP <=> UDP-N-acetylmuramate + Diphosphate (R11025, EC 2.7.7.99). Catalysed by N-acetyl-alpha-D-muramate 1-phosphate uridylyltransferase: MON37_02805.

[UDP-Glc biosynthesis, Glc => UDP-Glc (module M00549, complete in this genome)]
1) alpha-D-Glucose => alpha-D-Glucose 6-phosphate. ATP + alpha-D-Glucose <=> ADP + alpha-D-Glucose 6-phosphate (R01786, EC 2.7.1.2). Catalysed by glucokinase: MON37_02270.
2) alpha-D-Glucose 6-phosphate => D-Glucose 1-phosphate. D-Glucose 1-phosphate <=> alpha-D-Glucose 6-phosphate (R00959, EC 5.4.2.2). Catalysed by phosphomannomutase / phosphoglucomutase: MON37_04330.
3) D-Glucose 1-phosphate => UDP-glucose. UTP + D-Glucose 1-phosphate <=> Diphosphate + UDP-glucose (R00289, EC 2.7.7.9). Catalysed by UTP--glucose-1-phosphate uridylyltransferase: galU (MON37_07620).

[GDP-DDmanHep biosynthesis, sedoheptulose-7P => GDP-DDmanHep (module M01028, partly present)]
1) Sedoheptulose 7-phosphate <=> D-glycero-alpha-D-manno-Heptose 7-phosphate (R09769, EC 5.3.1.28). Catalysed by D-sedoheptulose 7-phosphate isomerase: MON37_10965.
2) D-glycero-alpha-D-manno-Heptose 7-phosphate => D-glycero-alpha-D-manno-Heptose 1,7-bisphosphate. Reaction R09770. No gene is listed for this step.
3) D-glycero-alpha-D-manno-Heptose 1,7-bisphosphate => D-glycero-alpha-D-manno-Heptose 1-phosphate. D-glycero-alpha-D-manno-Heptose 1,7-bisphosphate + H2O <=> D-glycero-alpha-D-manno-Heptose 1-phosphate + Orthophosphate (R09771, EC 3.1.3.83). Catalysed by D-glycero-D-manno-heptose 1,7-bisphosphate phosphatase: gmhB.
4) D-glycero-alpha-D-manno-Heptose 1-phosphate => GDP-D-glycero-alpha-D-manno-heptose. Reaction R09772. No gene is listed for this step.

[Further reactions]
UDP-N-acetyl-alpha-D-glucosamine => UDP-2-acetamido-4-dehydro-2,6-dideoxyglucose. UDP-N-acetyl-alpha-D-glucosamine <=> UDP-2-acetamido-4-dehydro-2,6-dideoxyglucose + H2O (R10266, EC 4.2.1.135). Catalysed by UDP-N-acetylglucosamine 4,6-dehydratase: MON37_00960.
CDP-4-dehydro-6-deoxy-D-glucose => CDP-4-dehydro-3,6-dideoxy-D-glucose. CDP-4-dehydro-3,6-dideoxy-D-glucose + NAD+ + H2O <=> CDP-4-dehydro-6-deoxy-D-glucose + NADH + H+ (R03391, EC 1.17.1.1). Catalysed by CDP-4-dehydro-6-deoxyglucose reductase, E3: MON37_05750.
CDP-4-dehydro-6-deoxy-D-glucose => CDP-4-dehydro-3,6-dideoxy-D-glucose. CDP-4-dehydro-3,6-dideoxy-D-glucose + NADP+ + H2O <=> CDP-4-dehydro-6-deoxy-D-glucose + NADPH + H+ (R03392, EC 1.17.1.1). Catalysed by CDP-4-dehydro-6-deoxyglucose reductase, E3: MON37_05750.
UDP-N-acetyl-alpha-D-glucosamine => UDP-N-acetyl-2-amino-2-deoxy-D-glucuronate. UDP-N-acetyl-alpha-D-glucosamine + 2 NAD+ + H2O <=> UDP-N-acetyl-2-amino-2-deoxy-D-glucuronate + 2 NADH + 2 H+ (R00421, EC 1.1.1.136). Catalysed by UDP-N-acetyl-D-glucosamine dehydrogenase: MON37_01010.
UDP-N-acetyl-2-amino-2-deoxy-D-glucuronate => UDP-2-acetamido-2-deoxy-alpha-D-ribo-hex-3-uluronate. UDP-N-acetyl-2-amino-2-deoxy-D-glucuronate + NAD+ <=> UDP-2-acetamido-2-deoxy-alpha-D-ribo-hex-3-uluronate + NADH + H+ (R10140, EC 1.1.1.335). Catalysed by UDP-N-acetyl-2-amino-2-deoxyglucuronate dehydrogenase: MON37_00925.
D-Mannose 6-phosphate <=> D-Mannose 1-phosphate (R01818, EC 5.4.2.8). Catalysed by phosphomannomutase / phosphoglucomutase: MON37_04330.
alpha-D-Glucose 6-phosphate <=> D-Fructose 6-phosphate (R13199, EC 5.3.1.9). Catalysed by glucose-6-phosphate isomerase: pgi (MON37_02255), pgi (MON37_09955).
N-Acetyl-D-glucosamine => N-Acetyl-alpha-D-glucosamine 1-phosphate. N-Acetyl-D-glucosamine + ATP <=> N-Acetyl-alpha-D-glucosamine 1-phosphate + ADP (R08968, EC 2.7.1.162, 2.7.1.-). Catalysed by N-acetylmuramate 1-kinase: MON37_00575.
D-Fructose => D-Fructose 6-phosphate. ATP + D-Fructose <=> ADP + D-Fructose 6-phosphate (R00760, EC 2.7.1.4). Catalysed by fructokinase: MON37_07545.

[Modules complete in this genome]
CMP-KDO biosynthesis, ribulose-5P => CMP-KDO (M00063)
ADP-LDmanHep biosynthesis, sedoheptulose-7P => ADP-LDmanHep (M00064)
UDP-Glc biosynthesis, Glc => UDP-Glc (M00549)
dTDP-L-Rha biosynthesis, Glc-1P => dTDP-L-Rha (M00793)
UDP-GlcNAc biosynthesis, prokaryotes, Fru-6P => UDP-GlcNAc (M00909)
UDP-MurNAc biosynthesis, Fru-6P => UDP-MurNAc (M00995)
UDP-MurNAc biosynthesis, anhMurNAc => UDP-MurNAc (M00996)
